One subsystem of SRR9220324.asm1 (Gibbons-Lab/2021_microbiome_course_data), a genome-scale metabolic model of an organism or community that the file does not name: 84 reactions and 1 gene.
The model file names no subsystems; reactions are grouped by the subsystem or pathway that their identifiers have in BiGG, VMH, KEGG or MetaCyc, so a group may be only a fragment of its pathway.

1. 3AMP transport via diffusion (extracellular to periplasm)
   3 AMP [extracellular space] ⇌ 3 AMP [periplasm]

2. 3CMP transport via diffusion (extracellular to periplasm)
   3 CMP [extracellular space] ⇌ 3 CMP [periplasm]

3. 3GMP transport via diffusion (extracellular to periplasm)
   Guanosine 3 phosphate [extracellular space] ⇌ Guanosine 3 phosphate [periplasm]

4. 3UMP transport via diffusion (extracellular to periplasm)
   3 UMP [extracellular space] ⇌ 3 UMP [periplasm]

5. 4-aminobutyrate transport via diffusion (extracellular to periplasm)
   4-Aminobutanoate [extracellular space] ⇌ 4-Aminobutanoate [periplasm]

6. N-Acetyl-D-glucosamine transport via diffusion (extracellular to periplasm)
   N-Acetyl-D-glucosamine [extracellular space] ⇌ N-Acetyl-D-glucosamine [periplasm]

7. Adenine transport via diffusion (extracellular to periplasm)
   Adenine [extracellular space] ⇌ Adenine [periplasm]

8. Alpha-ketoglutarate transport via diffusion (extracellular to periplasm)
   2-Oxoglutarate [extracellular space] ⇌ 2-Oxoglutarate [periplasm]

9. D-alanyl-D-alanine (DalaDala) transport via diffusion (extracellular to periplasm)
   D-Alanyl-D-alanine [extracellular space] ⇌ D-Alanyl-D-alanine [periplasm]

10. L-alanine transport via diffusion (extracellular to periplasm)
   L-Alanine [extracellular space] ⇌ L-Alanine [periplasm]

11. AMP transport via diffusion (extracellular to periplasm)
   AMP [extracellular space] ⇌ AMP [periplasm]

12. GlcNAc-anhMurNAc transport via diffusion (extracellular to periplasm)
   N-Acetyl-D-glucosamine(anhydrous)N-Acetylmuramic acid [extracellular space] ⇌ N-Acetyl-D-glucosamine(anhydrous)N-Acetylmuramic acid [periplasm]

13. L-arabinose transport via diffusion (extracellular to periplasm)
   L-Arabinose [extracellular space] ⇌ L-Arabinose [periplasm]

14. L-arginine transport via diffusion (extracellular to periplasm)
   L-Arginine [extracellular space] ⇌ L-Arginine [periplasm]

15. L-asparagine transport via diffusion (extracellular to periplasm)
   L-Asparagine [extracellular space] ⇌ L-Asparagine [periplasm]

16. Beta-alanine transport via diffusion (extracellular to periplasm)
   Beta-Alanine [extracellular space] ⇌ Beta-Alanine [periplasm]

17. Calcium (Ca+2) transport via diffusion (extracellular to periplasm), EC 3.6.3.8
   Calcium [extracellular space] ⇌ Calcium [periplasm]

18. Cadmium (Cd+2) transport via diffusion (extracellular to periplasm)
   Cadmium [extracellular space] ⇌ Cadmium [periplasm]

19. Chitobiose transport via diffusion (extracellular to periplasm)
   N,N'-diacetylchitobiose [extracellular space] ⇌ N,N'-diacetylchitobiose [periplasm]

20. Citrate transport via diffusion (extracellular to periplasm)
   Citrate [extracellular space] ⇌ Citrate [periplasm]

21. Cellobiose transport transport via diffusion extracellular to periplasm
   Cellobiose [extracellular space] ⇌ Cellobiose [periplasm]

22. Chloride (Cl-1) transport via diffusion (extracellular to periplasm)
   Chloride [extracellular space] ⇌ Chloride [periplasm]

23. CMP transport via diffusion (extracellular to periplasm)
   CMP [extracellular space] ⇌ CMP [periplasm]

24. Chloramphenicol transport via diffusion (extracellular to periplasm)
   Chloramphenicol [extracellular space] ⇌ Chloramphenicol [periplasm]

25. CO2 transport via diffusion (extracellular to periplasm)
   CO2 [extracellular space] ⇌ CO2 [periplasm]
   Genes: none (spontaneous)

26. L-carnitine transport via diffusion (extracellular to periplasm)
   L-Carnitine [extracellular space] ⇌ L-Carnitine [periplasm]

27. D-serine transport via diffusion (extracellular to periplasm)
   D-Serine [extracellular space] ⇌ D-Serine [periplasm]

28. Ethanolamine transport via diffusion (extracellular)
   Ethanolamine [extracellular space] ⇌ Ethanolamine [periplasm]

29. Iron (II) transport via diffusion (extracellular to periplasm)
   Fe2+ [extracellular space] ⇌ Fe2+ [periplasm]

30. Iron (III) transport via diffusion (extracellular to periplasm)
   Iron (Fe3+) [extracellular space] ⇌ Iron (Fe3+) [periplasm]

31. D-glucose 1-phosphate transport via diffusion
   D-Glucose 1-phosphate [extracellular space] ⇌ D-Glucose 1-phosphate [periplasm]

32. Glycero-3-phosphocholine transport via diffusion (extracellular to periplasm)
   Sn-Glycero-3-phosphocholine [extracellular space] ⇌ Sn-Glycero-3-phosphocholine [periplasm]

33. Glycero-3-phosphoethanolamine transport via diffusion (extracellular to periplasm)
   Sn-Glycero-3-phosphoethanolamine [extracellular space] ⇌ Sn-Glycero-3-phosphoethanolamine [periplasm]

34. Glycero-3-phospho-1-inositol transport via diffusion (extracellular to periplasm)
   Sn-Glycero-3-phospho-1-inositol [extracellular space] ⇌ Sn-Glycero-3-phospho-1-inositol [periplasm]

35. D-galactose transport via diffusion (extracellular to periplasm)
   D-Galactose [extracellular space] ⇌ D-Galactose [periplasm]

36. L-glutamine transport via diffusion (extracellular to periplasm)
   L-Glutamine [extracellular space] ⇌ L-Glutamine [periplasm]

37. Glycine betaine transport via diffusion (extracellular to periplasm)
   Glycine betaine [extracellular space] ⇌ Glycine betaine [periplasm]

38. Glycerol-2-phosphate transport via diffusion (extracellular to periplasm)
   Glycerol 2-phosphate [extracellular space] ⇌ Glycerol 2-phosphate [periplasm]

39. GMP transport via diffusion (extracellular to periplasm)
   GMP [extracellular space] ⇌ GMP [periplasm]

40. Guanosine transport via diffusion (extracellular to periplasm)
   Guanosine [extracellular space] ⇌ Guanosine [periplasm]

41. H2O transport via diffusion (extracellular to periplasm)
   H2O [extracellular space] ⇌ H2O [periplasm]
   Genes: none (spontaneous)

42. L-histidine transport via diffusion (extracellular to periplasm)
   L-Histidine [extracellular space] ⇌ L-Histidine [periplasm]

43. Hexanoate transport via diffusion (extracellular to periplasm)
   Hexanoate (n-C6:0) [extracellular space] ⇌ Hexanoate (n-C6:0) [periplasm]

44. L-isoleucine transport via diffusion (extracellular to periplasm)
   L-Isoleucine [extracellular space] ⇌ L-Isoleucine [periplasm]

45. L-alanyl-L-glutamate transport via diffusion (extracellular to periplasm)
   L-alanine-L-glutamate [extracellular space] ⇌ L-alanine-L-glutamate [periplasm]

46. L-lysine transport via diffusion (extracellular to periplasm)
   L-Lysine [extracellular space] ⇌ L-Lysine [periplasm]

47. D-mannose transport via diffusion (extracellular to periplasm)
   D-Mannose [extracellular space] ⇌ D-Mannose [periplasm]

48. Methanol transport via diffusion (extracellular to periplasm)
   Methanol [extracellular space] ⇌ Methanol [periplasm]
   Genes: none (spontaneous)

49. D-methionine transport via diffusion (extracellular to periplasm)
   D-Methionine [extracellular space] ⇌ D-Methionine [periplasm]

50. L-methionine transport via diffusion (extracellular to periplasm)
   L-Methionine [extracellular space] ⇌ L-Methionine [periplasm]

51. Magnesium (Mg+2) transport via diffusion (extracellular to periplasm)
   Magnesium [extracellular space] ⇌ Magnesium [periplasm]

52. S-methyl-L-methionine transport via diffusion (extracellular to periplasm)
   S-Methyl-L-methionine [extracellular space] ⇌ S-Methyl-L-methionine [periplasm]

53. Ammonia transport via diffusion (extracellular to periplasm)
   Ammonium [extracellular space] ⇌ Ammonium [periplasm]
   Genes: none (spontaneous)

54. Nickel transport via diffusion (extracellular to periplasm)
   Nickel [extracellular space] ⇌ Nickel [periplasm]

55. NMN transport via diffusion (extracellular to periplasm)
   NMN [extracellular space] ⇌ NMN [periplasm]

56. Nitrite transport via diffusion (extracellular to periplasm)
   Nitrite [extracellular space] ⇌ Nitrite [periplasm]

57. Nitrate transport via diffusion (extracellular to periplasm)
   Nitrate [extracellular space] ⇌ Nitrate [periplasm]

58. Oxygen transport via diffusion (extracellular to periplasm)
   O2 [extracellular space] ⇌ O2 [periplasm]
   Genes: none (spontaneous)

59. Ornithine transport via diffusion (extracellular to periplasm)
   Ornithine [extracellular space] ⇌ Ornithine [periplasm]

60. Phenethylacetaldehyde transport via diffusion (extracellular to periplasm)
   Phenylacetaldehyde [extracellular space] ⇌ Phenylacetaldehyde [periplasm]

61. Phenethylamine transport via diffusion (extracellular to periplasm)
   Phenethylamine [extracellular space] ⇌ Phenethylamine [periplasm]

62. Propionate transport via diffusion
   Propionate (n-C3:0) [extracellular space] ⇌ Propionate (n-C3:0) [periplasm]

63. Phosphonate transport via diffusion (extracellular to periplasm)
   Phosphonate [extracellular space] ⇌ Phosphonate [periplasm]

64. L-proline transport via diffusion (extracellular to periplasm)
   L-Proline [extracellular space] ⇌ L-Proline [periplasm]

65. Phospho-L-serine transport via diffusion (extracellular to periplasm)
   O-Phospho-L-serine [extracellular space] ⇌ O-Phospho-L-serine [periplasm]

66. Putrescine transport via diffusion (extracellular to periplasm)
   Putrescine [extracellular space] ⇌ Putrescine [periplasm]

67. Ribose 5-phosphate transport via diffusion (extracellular to periplasm)
   Alpha-D-Ribose 5-phosphate [extracellular space] ⇌ Alpha-D-Ribose 5-phosphate [periplasm]

68. Raffinose transport transport via diffusion extracellular to periplasm
   Raffinose [extracellular space] ⇌ Raffinose [periplasm]

69. Selenate transport via diffusion (extracellular to periplasm)
   Selenate [extracellular space] ⇌ Selenate [periplasm]

70. Shikimate transport via diffusion (extracellular to periplasm)
   Shikimate [extracellular space] ⇌ Shikimate [periplasm]

71. Selenite transport via diffusion (extracellular to periplasm)
   Selenite [extracellular space] ⇌ Selenite [periplasm]

72. Sulfite transport via diffusion (extracellular to periplasm)
   Sulfite [extracellular space] ⇌ Sulfite [periplasm]

73. Sulfate transport via diffusion (extracellular to periplasm)
   Sulfate [extracellular space] ⇌ Sulfate [periplasm]

74. Sucrose transport transport via diffusion (extracellular to periplasm)
   Sucrose [extracellular space] ⇌ Sucrose [periplasm]

75. Sucrose transport via permease
   Sucrose [periplasm] → Sucrose [cytosol]
   Genes: k141_88_68

76. Tetrathionate transport via diffusion extracellular to periplasm
   Tetrathionate [extracellular space] ⇌ Tetrathionate [periplasm]

77. Phospho-L-threonine transport via diffusion (extracellular to periplasm)
   L-Threonine O-3-phosphate [extracellular space] ⇌ L-Threonine O-3-phosphate [periplasm]

78. Trehalose transport via diffusion (extracellular to periplasm)
   Trehalose [extracellular space] ⇌ Trehalose [periplasm]

79. UMP transport via diffusion (extracellular to periplasm)
   UMP [extracellular space] ⇌ UMP [periplasm]

80. Uric acid transport
   Urate [extracellular space] ⇌ Urate [periplasm]

81. Uracil transport via diffusion (extracellular to periplasm)
   Uracil [extracellular space] ⇌ Uracil [periplasm]

82. L-valine transport via diffusion (extracellular to periplasm)
   L-Valine [extracellular space] ⇌ L-Valine [periplasm]

83. Xanthine transport via diffusion (extracellular to periplasm)
   Xanthine [extracellular space] ⇌ Xanthine [periplasm]

84. D-xylose transport via diffusion (extracellular to periplasm)
   D-Xylose [extracellular space] ⇌ D-Xylose [periplasm]

Subsystem: Transport, Outer Membrane Porin